Pantothenate and CoA biosynthesis in Streptococcus equi subsp. zooepidemicus
Subsystem of 40041.89 (emmamglass/PATHGENN), a genome-scale metabolic model of Streptococcus equi subsp. zooepidemicus. It holds 9 reactions and 9 genes.
The model file names no subsystems; reactions are grouped by the subsystem or pathway that their identifiers have in BiGG, VMH, KEGG or MetaCyc, so a group may be only a fragment of its pathway.
Gene identifiers with a prefix, such as seu:SEQ_1302, appear to be sequence matches in KEGG and can belong to other species.

1. (R)-Pantoate:NADP+ 2-oxidoreductase, EC 1.1.1.169
   Pantoate + NADP <=> 2-Dehydropantoate + NADPH + H+  (cytosol)
   Genes: seu:SEQ_1302 or dap:Dacet_2266

2. CoA:apo-[acyl-carrier-protein] pantetheinephosphotransferase, EC 2.7.8.-, 2.7.8.7
   apo-ACP + CoA <=> Adenosine 3-5-bisphosphate + ACP  (cytosol)
   Genes: sez:Sez_0368 or smut:SMUGS5_05970

3. ATP:pantothenate 4'-phosphotransferase, EC 2.7.1.33, 2.7.1.34
   Pantetheine + ATP <=> Phosphopantetheine + ADP + H+  (cytosol)
   Genes: sezo:SeseC_01227

4. Pantetheine-Phosphate Adenylyltransferase, EC 2.7.7.3
   ATP + Phosphopantetheine => PPi + Dephospho-CoA  (cytosol)
   Genes: sezo:SeseC_00698

5. Dephospho-Coa Kinase, EC 2.7.1.24
   Dephospho-CoA + ATP => ADP + CoA + H+  (cytosol)
   Genes: sezo:SeseC_01848

6. ATP:pantothenate 4'-phosphotransferase, EC 2.7.1.33
   PAN + ATP <=> ADP + H+ + 4-phosphopantothenate  (cytosol)
   Genes: sezo:SeseC_01227

7. (R)-4'-Phosphopantothenate:L-Cysteine Ligase, EC 6.3.2.5
   4-phosphopantothenate + CTP + L-Cysteine => PPi + CMP + 2 H+ + (R)-4'-Phosphopantothenoyl-L-cysteine  (cytosol)
   Genes: sezo:SeseC_01240

8. N-[(R)-4'-Phosphopantothenoyl]-L-cysteine carboxy-lyase, EC 4.1.1.36
   (R)-4'-Phosphopantothenoyl-L-cysteine + H+ => Phosphopantetheine + CO2  (cytosol)
   Genes: seq:SZO_10180

9. ATP:pantothenate 4'-phosphotransferase, EC 2.7.1.33
   N-Pantothenoylcysteine + ATP <=> ADP + H+ + (R)-4'-Phosphopantothenoyl-L-cysteine  (cytosol)
   Genes: sezo:SeseC_01227